KBase model GCF_000196735.1: Amino sugar and nucleotide sugar metabolism
Organism: Bacillus amyloliquefaciens DSM 7 = ATCC 23350
14 reactions and 13 genes.
The model file names no subsystems; reactions are grouped by the subsystem or pathway that their identifiers have in BiGG, VMH, KEGG or MetaCyc, so a group may be only a fragment of its pathway.

- CDP-glucose => H2O + CDP-4-dehydro-6-deoxy-D-glucose in the cytosol. CDPglucose 4,6-hydro-lyase (EC 4.2.1.45), encoded by BAMF_RS24010.
- H2O + N-Acetyl-D-glucosamine 6-phosphate <=> Acetate + D-Glucosamine phosphate in the cytosol. N-Acetyl-D-glucosamine-6-phosphate amidohydrolase (EC 3.5.1.25), encoded by BAMF_RS37550.
- H2O + D-Glucosamine phosphate => NH3 + D-fructose-6-phosphate in the cytosol. D-glucosamine-6-phosphate aminohydrolase (ketol isomerizing) (EC 3.5.99.6), encoded by BAMF_RS37555.
- D-Glucosamine1-phosphate <=> D-Glucosamine phosphate in the cytosol. D-Glucosamine 1-phosphate 1,6-phosphomutase (EC 5.4.2.10), encoded by BAMF_RS21365.
- NADP + UDP-MurNAc <=> NADPH + H+ + UDP-N-acetylglucosamine enolpyruvate in the cytosol. UDP-N-acetylmuramate:NADP+ oxidoreductase (EC 1.1.1.158, 1.3.1.98), encoded by BAMF_RS28615.
- UDP-N-acetylglucosamine + Phosphoenolpyruvate <=> Phosphate + UDP-N-acetylglucosamine enolpyruvate in the cytosol. Phosphoenolpyruvate:UDP-N-acetyl-D-glucosamine 1-carboxyvinyl-transferase (EC 2.5.1.7), encoded by BAMF_RS38560 and BAMF_RS38390.
- H2O + Chitobiose => 2 N-Acetyl-D-glucosamine in the cytosol. chitobiose N-acetylglucosaminohydrolase (EC 3.2.1.52), encoded by BAMF_RS21290.
- Acetyl-CoA + D-Glucosamine1-phosphate => CoA + H+ + N-Acetyl-D-glucosamine1-phosphate in the cytosol. Acetyl-CoA:D-glucosamine-1-phosphate N-acetyltransferase (EC 2.3.1.157), encoded by BAMF_RS20530.
- UTP + N-Acetyl-D-glucosamine1-phosphate <=> PPi + UDP-N-acetylglucosamine in the cytosol. UTP:N-acetyl-alpha-D-glucosamine-1-phosphate uridylyltransferase (EC 2.7.7.23), encoded by BAMF_RS20530.
- H2O + UDP-N-acetylglucosamine => UDP + N-Acetyl-D-mannosamine in the cytosol. UDP-N-acetyl-D-glucosamine 2-epimerase (EC 3.2.1.183, 5.1.3.14), encoded by BAMF_RS37865.
- H2O + Phosphoenolpyruvate + N-Acetyl-D-mannosamine => Phosphate + Neu5Ac in the cytosol. phosphoenolpyruvate:N-acetyl-D-mannosamine C-(1-carboxyvinyl)transferase (phosphate-hydrolysing, 2-carboxy-2-oxoethyl-forming) (EC 2.5.1.56, 4.1.3.19), encoded by BAMF_RS38935.
- CTP + Neu5Ac => PPi + H+ + CMP-N-acetylneuraminate in the cytosol. CTP:N-acetylneuraminate cytidylyltransferase (EC 2.7.7.43), encoded by BAMF_RS38925.
- UDP-N-acetylglucosamine <=> UDP-N-acetyl-D-galactosamine in the cytosol. UDP-N-acetyl-D-glucosamine 4-epimerase (EC 5.1.3.2, 5.1.3.7), encoded by BAMF_RS39420.
- UDP-N-acetylglucosamine <=> UDP-N-acetyl-D-mannosamine in the cytosol. UDP-N-acetyl-D-glucosamine 2-epimerase (EC 5.1.3.14), encoded by BAMF_RS37865.

Genes: BAMF_RS24010, BAMF_RS38925, BAMF_RS37865, BAMF_RS39420, BAMF_RS37550, BAMF_RS38935, BAMF_RS37555, BAMF_RS28615, BAMF_RS38560, BAMF_RS38390, BAMF_RS21290, BAMF_RS20530, BAMF_RS21365